output_orthofinder_from_creinhardtii (svooss/iSO1949_N_oceanica-GEM): Riboflavin metabolism
Organism: Chlamydomonas reinhardtii
9 reactions and 13 genes.

1. ATP:riboflavin 5'-phosphotransferase
   ATP + Riboflavin → ADP + FMN + H+  (cytosol)
   Genes: Cre06.g311600.t1.2 or Cre01.g025250.t1.1

2. ATP:FMN adenylyltransferase, EC 2.7.7.2
   ATP + FMN + 2 H+ → Diphosphate + Flavin adenine dinucleotide oxidized  (cytosol)
   Genes: Cre13.g592500.t1.1 or Cre01.g026650.t1.2 or Cre13.g607600.t1.1

3. GTP 7,8-8,9-dihydrolase (diphosphate-forming)
   GTP + 3 H2O → Formate + 2,5-Diamino-6-hydroxy-4-(5'-phosphoribosylamino)-pyrimidine + Diphosphate + 2 H+  (chloroplast)
   Genes: Cre14.g620350.t1.2 or Cre09.g393900.t1.2 or Cre09.g393900.t2.1

4. 2,5-Diamino-6-hydroxy-4-(5-phosphoribosylamino)-pyrimidine 2-aminohydrolase
   2,5-Diamino-6-hydroxy-4-(5'-phosphoribosylamino)-pyrimidine + H2O → 5-Amino-6-(5'-phosphoribosylamino)uracil + Ammonium  (chloroplast)
   Genes: Cre12.g555951.t1.1

5. 5-amino-6-(5-phosphoribitylamino)uracil:NADP+ 1'-oxidoreductase
   5-Amino-6-(5'-phosphoribosylamino)uracil + Nicotinamide adenine dinucleotide phosphate - reduced + H+ → 5-Amino-6-(5'-phosphoribitylamino)uracil + Nicotinamide adenine dinucleotide phosphate  (chloroplast)
   Genes: Cre17.g728950.t1.1

6. nicotinate-nucleotide---dimethylbenzimidazole phosphoribosyltransferase
   Nicotinate D-ribonucleotide + 5,6-Dimethylbenzimidazole → Nicotinate + N1-(5-Phospho-alpha-D-ribosyl)-5,6-dimethylbenzimidazole + H+  (cytosol)
   Genes: Cre12.g555500.t1.2

7. D-ribulose 5-phosphate formate-lyase
   alpha-D-Ribose 5-phosphate → 3,4-dihydroxy-2-butanone 4-phosphate + Formate + H+  (chloroplast)
   Genes: Cre14.g620350.t1.2

8. 6,7-Dimethyl-8-(1-D-ribityl)lumazine:6,7-dimethyl-8-(1-D-ribityl) lumazine 2,3-butanediyltransferase, EC 2.5.1.78, 2.5.1.9
   4-(1-D-Ribitylamino)-5-aminouracil + 3,4-dihydroxy-2-butanone 4-phosphate → 6,7-Dimethyl-8-(1-D-ribityl)lumazine + 2 H2O + Phosphate + H+  (chloroplast)
   Genes: Cre02.g088850.t1.2

9. riboflavin synthase, EC 2.5.1.9
   2 6,7-Dimethyl-8-(1-D-ribityl)lumazine + H+ → Riboflavin + 4-(1-D-Ribitylamino)-5-aminouracil  (chloroplast)
   Genes: Cre06.g296600.t1.2

Genes: Cre13.g592500.t1.1, Cre01.g026650.t1.2, Cre13.g607600.t1.1, Cre06.g311600.t1.2, Cre01.g025250.t1.1, Cre17.g728950.t1.1, Cre12.g555951.t1.1, Cre02.g088850.t1.2, Cre14.g620350.t1.2, Cre09.g393900.t1.2, Cre09.g393900.t2.1, Cre12.g555500.t1.2, Cre06.g296600.t1.2